# Cardiolipin Biosynthesis CL(8:0/10:0/i-17:0/i-20:0) (SMP0670675)

Organism: Rattus norvegicus
Category: Metabolite Pathway / Metabolic
Propagated by homology from SMP0228481

## Description
Cardiolipin (CL) is an important component of the inner mitochondrial membrane where it constitutes about 20% of the total lipid composition. It is essential for the optimal function of numerous enzymes that are involved in mitochondrial energy metabolism (Wikipedia). Cardiolipin biosynthesis occurs mainly in the mitochondria, but there also exists an alternative synthesis route for CDP-diacylglycerol that takes place in the endoplasmic reticulum. This second route may supplement this pathway. All membrane-localized enzymes are coloured dark green in the image. First, dihydroxyacetone phosphate (or glycerone phosphate) from glycolysis is used by the cytosolic enzyme glycerol-3-phosphate dehydrogenase [NAD(+)] to synthesize sn-glycerol 3-phosphate. Second, the mitochondrial outer membrane enzyme glycerol-3-phosphate acyltransferase esterifies an acyl-group to the sn-1 position of sn-glycerol 3-phosphate to form 1-acyl-sn-glycerol 3-phosphate (lysophosphatidic acid or LPA). Third, the enzyme 1-acyl-sn-glycerol-3-phosphate acyltransferase converts LPA into phosphatidic acid (PA or 1,2-diacyl-sn-glycerol 3-phosphate) by esterifying an acyl-group to the sn-2 position of the glycerol backbone. PA is then transferred to the inner mitochondrial membrane to continue cardiolipin synthesis. Fourth, magnesium-dependent phosphatidate cytidylyltransferase catalyzes the conversion of PA into CDP-diacylglycerol. Fifth, CDP-diacylglycerol--glycerol-3-phosphate 3-phosphatidyltransferase synthesizes phosphatidylglycerophosphate (PGP). Sixth, phosphatidylglycerophosphatase and protein-tyrosine phosphatase dephosphorylates PGP to form phosphatidylglycerol (PG). Last, cardiolipin synthase catalyzes the synthesis of cardiolipin by transferring a phosphatidyl group from a second CDP-diacylglycerol to PG. It requires a divalent metal cation cofactor.

## References
PMID 15057822, PMID 22673903, PMID 15489334, PMID 15632090